AGORA2 Escherichia coli C639 08: Fructose and mannose metabolism
Organism: Escherichia coli C639 08
29 reactions and 65 genes.

reaction | equation | compartment | EC | gene rule | PMID
alpha-D-mannosyl-3-phosphoglycerate phosphohydrolase | 2-(alpha-D-Mannosyl)-3-phosphoglycerate + Water <=> proton + 2(alpha-D-Mannosyl)-D-glycerate + hydrogenphosphate | cytosol | - | WP_001339356.1 | -
D-Fructose 2-phosphate phosphatase | beta-D-Fructose 2-phosphate + Water <=> D-Fructose + proton + hydrogenphosphate | cytosol | - | WP_001298457.1 | -
Hexokinase (D-Fructose:ATP) | ATP + D-Fructose => ADP + D-Fructose 6-phosphate + proton | cytosol | 2.7.1.1, 2.7.1.4 | - | -
ADP:D-fructose-6-phosphate 1-phosphotransferase | ADP + D-Fructose 6-phosphate <=> AMP + D-Fructose 1,6-bisphosphate + proton | cytosol | - | WP_001346606.1 or WP_000196714.1 or ECC63908_RS02880 | -
mannitol-1-phosphate 5-dehydrogenase | D-Mannitol 1-phosphate + Nicotinamide adenine dinucleotide <=> D-Fructose 6-phosphate + proton + Nicotinamide adenine dinucleotide - reduced | cytosol | 1.1.1.17 | (WP_071525855.1 or WP_000645429.1 or WP_071529080.1 or ECC63908_RS03900 or ECC63908_RS25345) or (ECC63908_RS03900 or ECC63908_RS25345 or WP_071525855.1 or WP_000645429.1 or WP_071529080.1) | -
Mannose-6-Phosphate Isomerase | D-Mannose 6-phosphate <=> D-Fructose 6-phosphate | cytosol | 5.3.1.8 | ECC63908_RS21120 or ECC63908_RS21210 or ECC63908_RS05745 or WP_001170687.1 | -
sorbitol-6-phosphate dehydrogenase | Nicotinamide adenine dinucleotide + D-Sorbitol 6-phosphate <=> D-Fructose 6-phosphate + proton + Nicotinamide adenine dinucleotide - reduced | cytosol | 1.1.1.140 | (WP_001194802.1 or ECC63908_RS04175 or ECC63908_RS08555) or (ECC63908_RS08555 or ECC63908_RS04175 or WP_001194802.1) | -
Ketohexokinase | ATP + D-Fructose => ADP + D-Fructose 1-phosphate + proton | cytosol | 2.7.1.3 | ECC63908_RS15520 | -
D-Fructose 1-Phosphate D-Glyceraldehyde-3-Phosphate-Lyase | D-Fructose 1-phosphate <=> Dihydroxyacetone phosphate + D-Glyceraldehyde | cytosol | 4.1.2.13 | ECC63908_RS11080 or WP_000440772.1 | -
L-fuculose 1-phosphate aldolase | L-Fuculose 1-phosphate <=> Dihydroxyacetone phosphate + (S)-lactaldehyde | cytosol | 4.1.2.17 | ECC63908_RS11605 or ECC63908_RS23270 | -
Rhamnulose-1-phosphate aldolase | L-Rhamnulose 1-phosphate <=> Dihydroxyacetone phosphate + (S)-lactaldehyde | cytosol | 4.1.2.19 | WP_001179744.1 or ECC63908_RS13630 | -
Triokinase | ATP + D-Glyceraldehyde => ADP + Glyceraldehyde 3-phosphate + proton | cytosol | 2.7.1.28 | ECC63908_RS17765 or WP_001346352.1 | -
xylose isomerase | D-glucose <=> D-Fructose | cytosol | 5.3.1.5 | (WP_001149592.1 or ECC63908_RS04045) or (ECC63908_RS04200 or WP_000789981.1) | -
ATP:erythritol 4-phosphotransferase | ATP + Erythritol <=> ADP + D-Erythritol 4-phosphate | cytosol | - | ECC63908_RS13965 or WP_000136804.1 | -
Fructose-2, 6-Bisphosphate 2-Phosphatase | beta-D-fructofuranose 2,6-bisphosphate(4-) + Water => D-Fructose 6-phosphate + hydrogenphosphate | cytosol | 3.1.3.46 | ECC63908_RS14050 or ECC63908_RS02265 or ECC63908_RS14060 or ECC63908_RS14045 | -
L-fucose isomerase | L-fucose <=> L-fuculose | cytosol | 5.3.1.25 | ECC63908_RS11595 or WP_000724162.1 | -
L-fuculokinase | ATP + L-fuculose => ADP + L-Fuculose 1-phosphate + proton | cytosol | 2.7.1.51 | (ECC63908_RS11590 or WP_000808354.1) or WP_001171666.1 | -
Fucokinase | ATP + L-fucose => ADP + L-Fucose 1-phosphate + proton | cytosol | 2.7.1.52 | ECC63908_RS07880 or WP_000091263.1 | -
Hexokinase (D-Mannose:ATP) | ATP + D-Mannose => ADP + proton + D-Mannose 6-phosphate | cytosol | 2.7.1.1, 2.7.1.7 | - | -
Phosphomannomutase | D-Mannose 1-phosphate <=> D-Mannose 6-phosphate | cytosol | 5.4.2.8 | ECC63908_RS21115 or ECC63908_RS21205 | -
Mannose-1-Phosphate Guanylyltransferase (GDP) | GDP + proton + D-Mannose 1-phosphate => GDP-alpha-D-mannose(2-) + hydrogenphosphate | cytosol | 2.7.7.22 | (ECC63908_RS21120 or ECC63908_RS21210) or (ECC63908_RS21210 or ECC63908_RS21120) | -
GDP-D-Mannose Dehydratase | GDP-alpha-D-mannose(2-) => GDP-4-dehydro-6-deoxy-alpha-D-mannose(2-) + Water | cytosol | 4.2.1.47 | WP_000048190.1 or ECC63908_RS21230 or ECC63908_RS21135 or WP_000169624.1 | -
GDP-L-Fucose Synthase | GDP-4-dehydro-6-deoxy-alpha-D-mannose(2-) + proton + Nicotinamide adenine dinucleotide phosphate - reduced => GDP-L-fucose(2-) + Nicotinamide adenine dinucleotide phosphate | cytosol | 1.1.1.271 | ECC63908_RS21225 or ECC63908_RS21130 | -
Alpha-galactosidase (EC 3.2.1.22) | Water + mannotriose (beta-1,4) <=> D-Galactose + Melibiose | cytosol | 3.2.1.22 | ECC63908_RS04830 or WP_000433621.1 or ECC63908_RS20370 | -
mannitol 1 phosphatase | Water + D-Mannitol 1-phosphate => D-Mannitol + hydrogenphosphate | cytosol | - | ECC63908_RS17415 | -
L-rhamnose isomerase | L-Rhamnose <=> L-Rhamnulose | cytosol | 5.3.1.14 | (WP_001346585.1 or ECC63908_RS13635) or (WP_001346585.1 or ECC63908_RS13635) | -
rhamnulokinase | ATP + L-Rhamnulose => ADP + proton + L-Rhamnulose 1-phosphate | cytosol | 2.7.1.5 | ECC63908_RS13640 or WP_000144066.1 | -
salicylaldehyde:NAD+ oxidoreductase | Water + Nicotinamide adenine dinucleotide + Salicylaldehyde <=> 2 proton + Nicotinamide adenine dinucleotide - reduced + Salicylic acid, o-Hydroxybenzoic acid | cytosol | - | WP_000799946.1 or ECC63908_RS12940 or WP_001289173.1 | -
L-sorbose 1-phosphate reductase | Nicotinamide adenine dinucleotide phosphate - reduced + L-Sorbose 1-phosphate <=> Nicotinamide adenine dinucleotide phosphate + D-Sorbitol 6-phosphate | cytosol | 1.1.1.- | ECC63908_RS04150 or WP_000853195.1 or WP_000858541.1 | -